# Base excision repair - Rhodococcus sp. SGAir0479
KEGG pathway rhsq03410
Organism: Rhodococcus sp. SGAir0479 (Prokaryotes > Bacteria > Actinomycetota > Rhodococcus)
Derived from the reference map by orthology, which does not show that the pathway is active here.
Only part of this genome's gene assignments is listed here.
Class: Genetic Information Processing > Replication and repair

Base excision repair (BER) is the predominant DNA damage repair pathway for the processing of small base lesions, derived from oxidation and alkylation damages. BER is normally defined as DNA repair initiated by lesion-specific DNA glycosylases and completed by either of the two sub-pathways: short-patch BER where only one nucleotide is replaced and long-patch BER where 2-13 nucleotides are replaced. Each sub-pathway of BER relies on the formation of protein complexes that assemble at the site of the DNA lesion and facilitate repair in a coordinated fashion. This process of complex formation appears to provide an increase in specificity and efficiency to the BER pathway, thereby facilitating the maintenance of genome integrity by preventing the accumulation of highly toxic repair intermediates.

## Genes
- xth (E7742_13230): exodeoxyribonuclease III [K01142; EC 3.1.11.2]
- xth (E7742_15185): exodeoxyribonuclease III [K01142; EC 3.1.11.2]
- ligA (E7742_11915): DNA ligase (NAD+) [K01972; EC 6.5.1.2]
- polA (E7742_08690): DNA polymerase I [K02335; EC 2.7.7.7]
- E7742_21705: A/G-specific adenine glycosylase [K03575; EC 3.2.2.31]
- nth (E7742_21125): endonuclease III [K10773; EC 3.2.2.-, 4.2.99.18]
